Cardiolipin Biosynthesis CL(22:5(4Z,7Z,10Z,13Z,16Z)/22:5(4Z,7Z,10Z,13Z,16Z)/20:4(5Z,8Z,11Z,14Z)/22:5(7Z,10Z,13Z,16Z,19Z)) (SMP0254208)

Organism: Homo sapiens
Category: Metabolite Pathway / Metabolic

Description:
Cardiolipin (CL) is an important component of the inner mitochondrial membrane where it constitutes about 20% of the total lipid composition. It is essential for the optimal function of numerous enzymes that are involved in mitochondrial energy metabolism (Wikipedia). Cardiolipin biosynthesis occurs mainly in the mitochondria, but there also exists an alternative synthesis route for CDP-diacylglycerol that takes place in the endoplasmic reticulum. This second route may supplement this pathway. All membrane-localized enzymes are coloured dark green in the image. First, dihydroxyacetone phosphate (or glycerone phosphate) from glycolysis is used by the cytosolic enzyme glycerol-3-phosphate dehydrogenase [NAD(+)] to synthesize sn-glycerol 3-phosphate. Second, the mitochondrial outer membrane enzyme glycerol-3-phosphate acyltransferase esterifies an acyl-group to the sn-1 position of sn-glycerol 3-phosphate to form 1-acyl-sn-glycerol 3-phosphate (lysophosphatidic acid or LPA). Third, the enzyme 1-acyl-sn-glycerol-3-phosphate acyltransferase converts LPA into phosphatidic acid (PA or 1,2-diacyl-sn-glycerol 3-phosphate) by esterifying an acyl-group to the sn-2 position of the glycerol backbone. PA is then transferred to the inner mitochondrial membrane to continue cardiolipin synthesis. Fourth, magnesium-dependent phosphatidate cytidylyltransferase catalyzes the conversion of PA into CDP-diacylglycerol. Fifth, CDP-diacylglycerol--glycerol-3-phosphate 3-phosphatidyltransferase synthesizes phosphatidylglycerophosphate (PGP). Sixth, phosphatidylglycerophosphatase and protein-tyrosine phosphatase dephosphorylates PGP to form phosphatidylglycerol (PG). Last, cardiolipin synthase catalyzes the synthesis of cardiolipin by transferring a phosphatidyl group from a second CDP-diacylglycerol to PG. It requires a divalent metal cation cofactor.

Reactions among these elements:
1. Dihydroxyacetone phosphate + NADH => Glycerol 3-phosphate + NAD; enzyme: Glycerol-3-phosphate dehydrogenase [NAD(+)], cytoplasmic (GPD1)
2. Osbondoyl-CoA + Glycerol 3-phosphate => Coenzyme A + LysoPA(22:5(4Z,7Z,10Z,13Z,16Z)/0:0); enzyme: Glycerol-3-phosphate acyltransferase (GPAM)
3. LysoPA(22:5(4Z,7Z,10Z,13Z,16Z)/0:0) + Osbondoyl-CoA => PA(22:5(4Z,7Z,10Z,13Z,16Z)/22:5(4Z,7Z,10Z,13Z,16Z)) + Coenzyme A; enzyme: 1-Acyl-sn-glycerol-3-phosphate acyltransferase epsilon (AGPAT5)
4. Cytidine triphosphate + PA(22:5(4Z,7Z,10Z,13Z,16Z)/22:5(4Z,7Z,10Z,13Z,16Z)) => Pyrophosphate + CDP-DG(22:5(4Z,7Z,10Z,13Z,16Z)/22:5(4Z,7Z,10Z,13Z,16Z)); enzyme: Phosphatidate cytidylyltransferase 2 (CDS2)
5. CDP-DG(22:5(4Z,7Z,10Z,13Z,16Z)/22:5(4Z,7Z,10Z,13Z,16Z)) + Glycerol 3-phosphate => PGP(22:5(4Z,7Z,10Z,13Z,16Z)/22:5(4Z,7Z,10Z,13Z,16Z)) + Cytidine monophosphate; enzyme: CDP-diacylglycerol--glycerol-3-phosphate 3-phosphatidyltransferase, mitochondrial (PGS1)

Proteins:
Glycerol-3-phosphate dehydrogenase [NAD(+)], cytoplasmic (GPD1, P21695); 1-Acyl-sn-glycerol-3-phosphate acyltransferase epsilon (AGPAT5, Q9NUQ2); Phosphatidate cytidylyltransferase 2 (CDS2, O95674); CDP-diacylglycerol--glycerol-3-phosphate 3-phosphatidyltransferase, mitochondrial (PGS1, Q32NB8); Phosphatidylglycerophosphatase and protein-tyrosine phosphatase 1 (PTPMT1, Q8WUK0); Cardiolipin synthase (CRLS1, Q9UJA2); Glycerol-3-phosphate acyltransferase

Genes in the diagram:
GPAM

Metabolites:
CDP-DG(20:4(5Z,8Z,11Z,14Z)/22:5(7Z,10Z,13Z,16Z,19Z)); CDP-DG(22:5(4Z,7Z,10Z,13Z,16Z)/22:5(4Z,7Z,10Z,13Z,16Z)); Coenzyme A; Cytidine monophosphate; Cytidine triphosphate; Dihydroxyacetone phosphate; Glycerol 3-phosphate; Hydrogen Ion; LysoPA(22:5(4Z,7Z,10Z,13Z,16Z)/0:0); NAD; NADH; Osbondoyl-CoA; PA(22:5(4Z,7Z,10Z,13Z,16Z)/22:5(4Z,7Z,10Z,13Z,16Z)); PG(16:0/16:0); PGP(22:5(4Z,7Z,10Z,13Z,16Z)/22:5(4Z,7Z,10Z,13Z,16Z)); Phosphate; Pyrophosphate; Water

References:
PMID 16678169, PMID 21173190, PMID 22409430, PMID 16460752, PMID 24549054, PMID 7772607, PMID 14702039, PMID 17974005